Microbial metabolism in diverse environments - Salinigranum rubrum (part 1 of 2)
KEGG pathway srub01120
Organism: Salinigranum rubrum (Prokaryotes > Archaea > Methanobacteriota > Salinigranum)
The steps and any description are KEGG's general ones. This genome's genes are matched to them by orthology.
Class: Pathway map

F420 biosynthesis, archaea (module M00378, complete in this genome)
1. 5-Amino-6-(1-D-ribitylamino)uracil <=> 5-Amino-5-(4-hydroxybenzyl)-6-(D-ribitylimino)-5,6-dihydrouracil. 5-Amino-6-(1-D-ribitylamino)uracil + L-Tyrosine + S-Adenosyl-L-methionine <=> 5-Amino-5-(4-hydroxybenzyl)-6-(D-ribitylimino)-5,6-dihydrouracil + Iminoglycine + L-Methionine + 5'-Deoxyadenosine (R12161, EC 2.5.1.147). Catalysed by 5-amino-6-(D-ribitylamino)uracil---L-tyrosine 4-hydroxyphenyl transferase: C2R22_17195.
2. 5-Amino-5-(4-hydroxybenzyl)-6-(D-ribitylimino)-5,6-dihydrouracil <=> 7,8-Didemethyl-8-hydroxy-5-deazariboflavin. 5-Amino-5-(4-hydroxybenzyl)-6-(D-ribitylimino)-5,6-dihydrouracil + S-Adenosyl-L-methionine <=> 7,8-Didemethyl-8-hydroxy-5-deazariboflavin + Ammonia + L-Methionine + 5'-Deoxyadenosine (R12162, EC 4.3.1.32). Catalysed by 7,8-didemethyl-8-hydroxy-5-deazariboflavin synthase: C2R22_17220.
3. New starting compound: (2S)-2-Phospholactate <=> (2S)-Lactyl-2-diphospho-5'-guanosine. (2S)-2-Phospholactate + GTP <=> (2S)-Lactyl-2-diphospho-5'-guanosine + Diphosphate (R09397, EC 2.7.7.68). Catalysed by 2-phospho-L-lactate/phosphoenolpyruvate guanylyltransferase: cofC (C2R22_17235).
4. (2S)-Lactyl-2-diphospho-5'-guanosine + 7,8-Didemethyl-8-hydroxy-5-deazariboflavin <=> Coenzyme F420-0. 7,8-Didemethyl-8-hydroxy-5-deazariboflavin + (2S)-Lactyl-2-diphospho-5'-guanosine <=> Coenzyme F420-0 + GMP (R09398, EC 2.7.8.28). Catalysed by LPPG:FO 2-phospho-L-lactate transferase: C2R22_11755.
5. Coenzyme F420-0 <=> Coenzyme F420-1. Coenzyme F420-0 + GTP + L-Glutamate <=> Coenzyme F420-1 + GDP + Orthophosphate (R09399, EC 6.3.2.31). Catalysed by coenzyme F420-0:L-glutamate ligase / coenzyme F420-1:gamma-L-glutamate ligase: C2R22_17155.
6. Coenzyme F420-1 <=> Coenzyme F420. Coenzyme F420-1 + GTP + L-Glutamate <=> Coenzyme F420 + GDP + Orthophosphate (R09400, EC 6.3.2.34). Catalysed by coenzyme F420-0:L-glutamate ligase / coenzyme F420-1:gamma-L-glutamate ligase: C2R22_17155.

Semi-phosphorylative Entner-Doudoroff pathway, gluconate => glycerate-3P (module M00308, complete in this genome)
1. D-Gluconic acid <=> 2-Dehydro-3-deoxy-D-gluconate. D-Gluconic acid <=> 2-Dehydro-3-deoxy-D-gluconate + H2O (R01538, EC 4.2.1.140). Catalysed by gluconate/galactonate dehydratase: C2R22_00660, C2R22_09090.
2. 2-Dehydro-3-deoxy-D-gluconate <=> 2-Dehydro-3-deoxy-6-phospho-D-gluconate. ATP + 2-Dehydro-3-deoxy-D-gluconate <=> ADP + 2-Dehydro-3-deoxy-6-phospho-D-gluconate (R01541, EC 2.7.1.45). Catalysed by 2-dehydro-3-deoxygluconokinase: C2R22_02605.
3. 2-Dehydro-3-deoxy-6-phospho-D-gluconate <=> D-Glyceraldehyde 3-phosphate + Pyruvate (R05605, EC 4.1.2.14). Catalysed by 2-dehydro-3-deoxyphosphogluconate aldolase / (4S)-4-hydroxy-2-oxoglutarate aldolase: C2R22_00830, C2R22_06540.
4. D-Glyceraldehyde 3-phosphate <=> 3-Phospho-D-glyceroyl phosphate. D-Glyceraldehyde 3-phosphate + Orthophosphate + NAD+ <=> 3-Phospho-D-glyceroyl phosphate + NADH + H+ (R01061, EC 1.2.1.12, 1.2.1.59). Catalysed by glyceraldehyde 3-phosphate dehydrogenase (phosphorylating): gap (C2R22_02170); glyceraldehyde-3-phosphate dehydrogenase (NAD(P)+) (phosphorylating): C2R22_02160. Alternatively: D-Glyceraldehyde 3-phosphate + Orthophosphate + NADP+ <=> 3-Phospho-D-glyceroyl phosphate + NADPH + H+ (R01063, EC 1.2.1.59). Catalysed by glyceraldehyde-3-phosphate dehydrogenase (NAD(P)+) (phosphorylating): C2R22_02160.
5. 3-Phospho-D-glyceroyl phosphate <=> 3-Phospho-D-glycerate. ATP + 3-Phospho-D-glycerate <=> ADP + 3-Phospho-D-glyceroyl phosphate (R01512, EC 2.7.2.3). Catalysed by phosphoglycerate kinase: pgk (C2R22_02165).

Methylcitrate cycle (module M00982, complete in this genome)
1. Oxaloacetate + Propanoyl-CoA <=> 2-Methylcitrate. Reaction R00931. No gene is listed for this step.
2. 2-Methylcitrate <=> 2-Methyl-trans-aconitate. Reaction R11263. No gene is listed for this step.
3. 2-Methyl-trans-aconitate <=> (Z)-But-2-ene-1,2,3-tricarboxylate (R11264, EC 5.3.3.-). Catalysed by 2-methylaconitate isomerase: C2R22_03365.
  Alternative to steps 2-3: 2-Methylcitrate <=> (Z)-But-2-ene-1,2,3-tricarboxylate. 2-Methylcitrate <=> (Z)-But-2-ene-1,2,3-tricarboxylate + H2O (R04424, EC 4.2.1.79). Catalysed by 2-methylcitrate dehydratase: C2R22_03225, C2R22_03240, C2R22_03275, C2R22_03340, C2R22_24245, C2R22_24345.
4. (Z)-But-2-ene-1,2,3-tricarboxylate <=> (2S,3R)-3-Hydroxybutane-1,2,3-tricarboxylate. (2S,3R)-3-Hydroxybutane-1,2,3-tricarboxylate <=> (Z)-But-2-ene-1,2,3-tricarboxylate + H2O (R04425, EC 4.2.1.99). Catalysed by aconitate hydratase A / 2-methylisocitrate dehydratase: acnA (C2R22_22905), acnA (C2R22_23350).
5. (2S,3R)-3-Hydroxybutane-1,2,3-tricarboxylate <=> Succinate. (2S,3R)-3-Hydroxybutane-1,2,3-tricarboxylate <=> Pyruvate + Succinate (R00409, EC 4.1.3.30). Catalysed by isocitrate/methylisocitrate lyase: C2R22_18875.
6. Succinate <=> Fumarate. Quinone + Succinate <=> Hydroquinone + Fumarate (R02164, EC 1.3.5.1). Catalysed by succinate dehydrogenase flavoprotein subunit: C2R22_11620; succinate dehydrogenase iron-sulfur subunit: C2R22_11625; succinate dehydrogenase cytochrome b subunit: sdhC (C2R22_11635); succinate dehydrogenase membrane anchor subunit: C2R22_11630.
7. Fumarate <=> (S)-Malate. (S)-Malate <=> Fumarate + H2O (R01082, EC 4.2.1.2). Catalysed by fumarate hydratase, class II: aspA (C2R22_11145).
8. (S)-Malate <=> Oxaloacetate. (S)-Malate + NAD+ <=> Oxaloacetate + NADH + H+ (R00342, EC 1.1.1.37). Catalysed by malate dehydrogenase: C2R22_20215.

Assimilatory nitrate reduction, nitrate => ammonia (module M00531, complete in this genome)
1. Nitrate <=> Nitrite. Nitrite + Acceptor + H2O <=> Nitrate + Reduced acceptor (R00798, EC 1.7.99.-). Catalysed by assimilatory nitrate reductase catalytic subunit: C2R22_02720.
2. Nitrite <=> Ammonia. Ammonia + 2 H2O + 6 Oxidized ferredoxin <=> Nitrite + 6 Reduced ferredoxin + 6 H+ (R00790, EC 1.7.7.1). Catalysed by ferredoxin-nitrite reductase: C2R22_02730, C2R22_18130.

Reductive citrate cycle (Arnon-Buchanan cycle) (module M00173, partly present)
1. Acetyl-CoA <=> Pyruvate. 2 Reduced ferredoxin + Acetyl-CoA + CO2 + 2 H+ <=> 2 Oxidized ferredoxin + Pyruvate + CoA (R01196, EC 1.2.7.1, 1.2.7.11). Catalysed by pyruvate ferredoxin oxidoreductase alpha subunit: C2R22_08315; pyruvate ferredoxin oxidoreductase beta subunit: C2R22_08310; 2-oxoglutarate/2-oxoacid ferredoxin oxidoreductase subunit alpha: C2R22_05470.
2. Pyruvate <=> Phosphoenolpyruvate. ATP + Pyruvate + H2O <=> AMP + Phosphoenolpyruvate + Orthophosphate (R00199, EC 2.7.9.2). Catalysed by pyruvate, water dikinase: C2R22_05310.
3. Phosphoenolpyruvate <=> Oxaloacetate. Orthophosphate + Oxaloacetate <=> H2O + Phosphoenolpyruvate + CO2 (R00345, EC 4.1.1.31). Catalysed by phosphoenolpyruvate carboxylase: C2R22_16145.
4. Oxaloacetate <=> (S)-Malate. Reaction R00342 (C2R22_20215), as in step 8 of module M00982.
5. (S)-Malate <=> Fumarate. Reaction R01082 (aspA), as in step 7 of module M00982.
6. Fumarate <=> Succinate. Reaction R02164 (C2R22_11620, C2R22_11625, sdhC, C2R22_11630), as in step 6 of module M00982.
7. Succinate <=> Succinyl-CoA. ATP + Succinate + CoA <=> ADP + Orthophosphate + Succinyl-CoA (R00405, EC 6.2.1.5). Catalysed by succinyl-CoA synthetase alpha subunit: C2R22_12815; succinyl-CoA synthetase beta subunit: C2R22_12810.
8. Succinyl-CoA <=> 2-Oxoglutarate. 2 Reduced ferredoxin + Succinyl-CoA + CO2 + 2 H+ <=> 2 Oxidized ferredoxin + 2-Oxoglutarate + CoA (R01197, EC 1.2.7.11, 1.2.7.3). Catalysed by 2-oxoglutarate/2-oxoacid ferredoxin oxidoreductase subunit alpha: C2R22_05470.
9. 2-Oxoglutarate <=> Isocitrate. Isocitrate + NADP+ <=> 2-Oxoglutarate + CO2 + NADPH + H+ (R00267, EC 1.1.1.42). Catalysed by isocitrate dehydrogenase: C2R22_15985.
10. Isocitrate <=> cis-Aconitate. Isocitrate <=> cis-Aconitate + H2O (R01900, EC 4.2.1.3). Catalysed by aconitate hydratase: C2R22_18105, acnA.
11. cis-Aconitate <=> Citrate. Citrate <=> cis-Aconitate + H2O (R01325, EC 4.2.1.3). Catalysed by aconitate hydratase: C2R22_18105, acnA.
12. Citrate <=> (3S)-Citryl-CoA. Reaction R01322. No gene is listed for this step.
13. (3S)-Citryl-CoA <=> Oxaloacetate + Acetyl-CoA. Reaction R00354. No gene is listed for this step.

Dicarboxylate-hydroxybutyrate cycle (module M00374, partly present)
1. Acetyl-CoA <=> Pyruvate. Reaction R01196 (C2R22_08315, C2R22_08310, C2R22_05470), as in step 1 of module M00173.
2. Pyruvate <=> Phosphoenolpyruvate. Reaction R00199 (C2R22_05310), as in step 2 of module M00173.
3. Phosphoenolpyruvate <=> Oxaloacetate. Reaction R00345 (C2R22_16145), as in step 3 of module M00173.
4. Oxaloacetate <=> (S)-Malate. Reaction R00342 (C2R22_20215), as in step 8 of module M00982.
5. (S)-Malate <=> Fumarate. Reaction R01082 (aspA), as in step 7 of module M00982.
6. Fumarate <=> Succinate. Reaction R02164 (C2R22_11620, C2R22_11625, sdhC, C2R22_11630), as in step 6 of module M00982.
7. Succinate <=> Succinyl-CoA. Reaction R00405 (C2R22_12815, C2R22_12810), as in step 7 of module M00173.
8. Succinyl-CoA <=> Succinate semialdehyde. Reaction R09280. No gene is listed for this step.
9. Succinate semialdehyde <=> 4-Hydroxybutanoic acid. Reaction R09281. No gene is listed for this step.
10. 4-Hydroxybutanoic acid <=> 4-Hydroxybutyryl-CoA. Reaction R09279. No gene is listed for this step.
11. 4-Hydroxybutyryl-CoA <=> Crotonoyl-CoA. Reaction R10782. No gene is listed for this step.
12. Crotonoyl-CoA <=> (S)-3-Hydroxybutanoyl-CoA. (S)-3-Hydroxybutanoyl-CoA <=> Crotonoyl-CoA + H2O (R03026, EC 4.2.1.17). Catalysed by enoyl-CoA hydratase / 3-hydroxyacyl-CoA dehydrogenase: C2R22_11655.
13. (S)-3-Hydroxybutanoyl-CoA <=> Acetoacetyl-CoA. (S)-3-Hydroxybutanoyl-CoA + NAD+ <=> Acetoacetyl-CoA + NADH + H+ (R01975, EC 1.1.1.35). Catalysed by enoyl-CoA hydratase / 3-hydroxyacyl-CoA dehydrogenase: C2R22_11655.
14. Acetoacetyl-CoA <=> Acetyl-CoA. 2 Acetyl-CoA <=> CoA + Acetoacetyl-CoA (R00238, EC 2.3.1.16, 2.3.1.9). Catalysed by acetyl-CoA C-acetyltransferase: C2R22_05130, C2R22_08185, C2R22_10535; acetyl-CoA acyltransferase: C2R22_17415.

Methylaspartate cycle (module M00740, partly present)
1. Oxaloacetate + Acetyl-CoA <=> Citrate. Citrate + CoA <=> Acetyl-CoA + H2O + Oxaloacetate (R00351, EC 2.3.3.1). Catalysed by citrate synthase: C2R22_01460, C2R22_14915, C2R22_14920.
2. Citrate <=> cis-Aconitate. Reaction R01325 (C2R22_18105, acnA), as in step 11 of module M00173.
3. cis-Aconitate <=> Isocitrate. Reaction R01900 (C2R22_18105, acnA), as in step 10 of module M00173.
4. Isocitrate <=> Oxalosuccinate. Isocitrate + NADP+ <=> Oxalosuccinate + NADPH + H+ (R01899, EC 1.1.1.42). Catalysed by isocitrate dehydrogenase: C2R22_15985.
5. Oxalosuccinate <=> 2-Oxoglutarate. Oxalosuccinate <=> 2-Oxoglutarate + CO2 (R00268, EC 1.1.1.42). Catalysed by isocitrate dehydrogenase: C2R22_15985.
6. 2-Oxoglutarate <=> L-Glutamate. L-Glutamate + NADP+ + H2O <=> 2-Oxoglutarate + Ammonia + NADPH + H+ (R00248, EC 1.4.1.3). Catalysed by glutamate dehydrogenase (NAD(P)+): C2R22_00570, C2R22_08940.
7. L-Glutamate <=> L-threo-3-Methylaspartate. Reaction R00262. No gene is listed for this step.
8. L-threo-3-Methylaspartate <=> Mesaconate. Reaction R03696. No gene is listed for this step.
9. Mesaconate <=> 2-Methylfumaryl-CoA. Reaction R10904. No gene is listed for this step.
10. 2-Methylfumaryl-CoA <=> L-erythro-3-Methylmalyl-CoA. Reaction R05076. No gene is listed for this step.
11. L-erythro-3-Methylmalyl-CoA <=> Glyoxylate. Reaction R00934. No gene is listed for this step.
12. Glyoxylate + Acetyl-CoA <=> L-Malyl-CoA. L-Malyl-CoA <=> Acetyl-CoA + Glyoxylate (R00473, EC 4.1.3.24). Catalysed by bifunctional (S)-malyl-CoA lyase/thioesterase: C2R22_21540.
13. L-Malyl-CoA <=> (S)-Malate. L-Malyl-CoA + H2O <=> (S)-Malate + CoA (R10612, EC 3.1.2.30). Catalysed by bifunctional (S)-malyl-CoA lyase/thioesterase: C2R22_21540.
14. (S)-Malate <=> Oxaloacetate. Reaction R00342 (C2R22_20215), as in step 8 of module M00982.

Reductive pentose phosphate cycle (Calvin cycle) (module M00165, partly present)
1. CO2 + D-Ribulose 1,5-bisphosphate <=> 3-Phospho-D-glycerate. D-Ribulose 1,5-bisphosphate + CO2 + H2O <=> 2 3-Phospho-D-glycerate (R00024, EC 4.1.1.39). Catalysed by ribulose-bisphosphate carboxylase large chain: rbcL (C2R22_02660).
2. 3-Phospho-D-glycerate <=> 3-Phospho-D-glyceroyl phosphate. Reaction R01512 (pgk), as in step 5 of module M00308.
3. 3-Phospho-D-glyceroyl phosphate <=> D-Glyceraldehyde 3-phosphate. Reaction R01061 (gap, C2R22_02160), as in step 4 of module M00308. Alternatively: Reaction R01063 (C2R22_02160), as in step 4 of module M00308.
4. D-Glyceraldehyde 3-phosphate <=> Glycerone phosphate (R01015, EC 5.3.1.1). Catalysed by triosephosphate isomerase (TIM): tpiA (C2R22_08290).
5. D-Glyceraldehyde 3-phosphate + Glycerone phosphate <=> D-Fructose 1,6-bisphosphate. D-Fructose 1,6-bisphosphate <=> Glycerone phosphate + D-Glyceraldehyde 3-phosphate (R01068, EC 4.1.2.13). Catalysed by fructose-bisphosphate aldolase, class II: C2R22_00810, C2R22_08435; fructose-bisphosphate aldolase, class I: C2R22_15160; fructose-bisphosphate aldolase / 2-amino-3,7-dideoxy-D-threo-hept-6-ulosonate synthase: C2R22_04735.
6. D-Fructose 1,6-bisphosphate <=> D-Fructose 6-phosphate. D-Fructose 1,6-bisphosphate + H2O <=> D-Fructose 6-phosphate + Orthophosphate (R00762, EC 3.1.3.11). Catalysed by fructose-1,6-bisphosphatase I: C2R22_08905.
7. D-Fructose 6-phosphate + D-Glyceraldehyde 3-phosphate <=> D-Erythrose 4-phosphate + D-Xylulose 5-phosphate. Reaction R01067. No gene is listed for this step.
8. D-Erythrose 4-phosphate + Glycerone phosphate <=> Sedoheptulose 1,7-bisphosphate. Sedoheptulose 1,7-bisphosphate <=> Glycerone phosphate + D-Erythrose 4-phosphate (R01829, EC 4.1.2.13). Catalysed by fructose-bisphosphate aldolase, class II: C2R22_00810, C2R22_08435; fructose-bisphosphate aldolase, class I: C2R22_15160.
9. From the product of step 7: D-Erythrose 4-phosphate + D-Fructose 6-phosphate <=> Sedoheptulose 7-phosphate + D-Glyceraldehyde 3-phosphate. Reaction R08575. No gene is listed for this step.
10. From the product of step 8: Sedoheptulose 1,7-bisphosphate <=> Sedoheptulose 7-phosphate. Reaction R01845. No gene is listed for this step.
11. Sedoheptulose 7-phosphate + D-Glyceraldehyde 3-phosphate <=> D-Ribose 5-phosphate + D-Xylulose 5-phosphate. Reaction R01641. No gene is listed for this step.
12. D-Ribose 5-phosphate <=> D-Ribulose 5-phosphate (R01056, EC 5.3.1.6). Catalysed by ribose 5-phosphate isomerase A: C2R22_18720.
13. From the product of step 11: D-Xylulose 5-phosphate <=> D-Ribulose 5-phosphate. Reaction R01529. No gene is listed for this step.
14. D-Ribulose 5-phosphate <=> D-Ribulose 1,5-bisphosphate. Reaction R01523. No gene is listed for this step.

Formaldehyde assimilation, serine pathway (module M00346, partly present)
1. Glycine <=> L-Serine. 5,10-Methylenetetrahydrofolate + Glycine + H2O <=> Tetrahydrofolate + L-Serine (R00945, EC 2.1.2.1). Catalysed by glycine hydroxymethyltransferase: C2R22_12640.
2. L-Serine <=> Hydroxypyruvate. L-Serine + Glyoxylate <=> Hydroxypyruvate + Glycine (R00588, EC 2.6.1.45). Catalysed by alanine-glyoxylate transaminase / serine-glyoxylate transaminase / serine-pyruvate transaminase: C2R22_11045.
3. Hydroxypyruvate <=> D-Glycerate. Reaction R01388. No gene is listed for this step.
4. D-Glycerate <=> 2-Phospho-D-glycerate. Reaction R08572. No gene is listed for this step.
5. 2-Phospho-D-glycerate <=> Phosphoenolpyruvate. 2-Phospho-D-glycerate <=> Phosphoenolpyruvate + H2O (R00658, EC 4.2.1.11). Catalysed by enolase 1/2/3: C2R22_11440.
6. Phosphoenolpyruvate <=> Oxaloacetate. Reaction R00345 (C2R22_16145), as in step 3 of module M00173.
7. Oxaloacetate <=> (S)-Malate. Reaction R00342 (C2R22_20215), as in step 8 of module M00982.
8. (S)-Malate <=> L-Malyl-CoA. Reaction R01256. No gene is listed for this step.
9. L-Malyl-CoA <=> Glyoxylate. Reaction R00473 (C2R22_21540), as in step 12 of module M00740.
10. Glyoxylate <=> Glycine. Reaction R00588 (C2R22_11045), as in step 2 of module M00346.

Non-phosphorylative Entner-Doudoroff pathway, gluconate/galactonate => glycerate (module M00309, partly present)
1. D-Gluconic acid <=> 2-Dehydro-3-deoxy-D-gluconate. Reaction R01538 (C2R22_00660, C2R22_09090), as in step 1 of module M00308.
2. 2-Dehydro-3-deoxy-D-gluconate <=> D-Glyceraldehyde + Pyruvate. Reaction R08570. No gene is listed for this step.
3. New starting compound: D-Galactonate <=> 2-Dehydro-3-deoxy-D-galactonate. D-Galactonate <=> 2-Dehydro-3-deoxy-D-galactonate + H2O (R03033, EC 4.2.1.140, 4.2.1.6). Catalysed by galactonate dehydratase: C2R22_00825; gluconate/galactonate dehydratase: C2R22_00660, C2R22_09090.
4. 2-Dehydro-3-deoxy-D-galactonate <=> D-Glyceraldehyde + Pyruvate. Reaction R10616. No gene is listed for this step.
5. D-Glyceraldehyde <=> D-Glycerate. D-Glyceraldehyde + H2O + Oxidized ferredoxin <=> D-Glycerate + H+ + Reduced ferredoxin (R08571, EC 1.2.7.5). Catalysed by aldehyde:ferredoxin oxidoreductase: C2R22_00200, C2R22_03210, C2R22_17400, C2R22_18265.

Ectoine biosynthesis, aspartate => ectoine (module M00033, partly present)
1. L-Aspartate <=> 4-Phospho-L-aspartate. ATP + L-Aspartate <=> ADP + 4-Phospho-L-aspartate (R00480, EC 2.7.2.4). Catalysed by aspartate kinase: C2R22_20610.
2. 4-Phospho-L-aspartate <=> L-Aspartate 4-semialdehyde. L-Aspartate 4-semialdehyde + Orthophosphate + NADP+ <=> 4-Phospho-L-aspartate + NADPH + H+ (R02291, EC 1.2.1.11). Catalysed by aspartate-semialdehyde dehydrogenase: asd (C2R22_11800).
3. L-Aspartate 4-semialdehyde <=> L-2,4-Diaminobutanoate. L-Glutamate + L-Aspartate 4-semialdehyde <=> 2-Oxoglutarate + L-2,4-Diaminobutanoate (R06977, EC 2.6.1.76). Catalysed by diaminobutyrate-2-oxoglutarate transaminase: C2R22_00610, C2R22_00905.
4. L-2,4-Diaminobutanoate <=> N(gamma)-Acetyldiaminobutyrate. Reaction R06978. No gene is listed for this step.
5. N(gamma)-Acetyldiaminobutyrate <=> Ectoine. Reaction R06979. No gene is listed for this step.

Pentose phosphate pathway, oxidative phase, glucose-6P => ribulose-5P (module M00006, partly present)
1. beta-D-Glucose 6-phosphate <=> D-Glucono-1,5-lactone 6-phosphate. beta-D-Glucose 6-phosphate + NAD+ <=> D-Glucono-1,5-lactone 6-phosphate + NADH + H+ (R10907, EC 1.1.1.388). Catalysed by NAD+ dependent glucose-6-phosphate dehydrogenase: C2R22_02330, C2R22_03520, C2R22_19640, C2R22_24195.
2. D-Glucono-1,5-lactone 6-phosphate <=> 6-Phospho-D-gluconate. Reaction R02035. No gene is listed for this step.
3. 6-Phospho-D-gluconate <=> D-Ribulose 5-phosphate. 6-Phospho-D-gluconate + NADP+ <=> D-Ribulose 5-phosphate + CO2 + NADPH + H+ (R01528, EC 1.1.1.44). Catalysed by 6-phosphogluconate dehydrogenase: gnd (C2R22_00440). Alternatively: 6-Phospho-D-gluconate + NAD+ <=> D-Ribulose 5-phosphate + CO2 + NADH + H+ (R10221, EC 1.1.1.343). Catalysed by 6-phosphogluconate dehydrogenase: gnd.

Further reactions
  Acetyl-CoA <=> Malonyl-CoA. ATP + Acetyl-CoA + HCO3- <=> ADP + Orthophosphate + Malonyl-CoA (R00742, EC 6.4.1.2). Catalysed by acetyl-CoA carboxylase biotin carboxyl carrier protein: C2R22_09920; acetyl-CoA/propionyl-CoA/long-chain acyl-CoA carboxylase, biotin carboxylase, biotin carboxyl carrier protein: C2R22_09935, C2R22_11795; acetyl-CoA/propionyl-CoA carboxylase carboxyl transferase subunit: C2R22_11720; acetyl-CoA/propionyl-CoA carboxylase, PccX subunit: C2R22_11725.
  Propanoyl-CoA <=> (S)-Methylmalonyl-CoA. ATP + Propanoyl-CoA + HCO3- <=> ADP + Orthophosphate + (S)-Methylmalonyl-CoA (R01859, EC 6.4.1.3). Catalysed by acetyl-CoA/propionyl-CoA/long-chain acyl-CoA carboxylase, biotin carboxylase, biotin carboxyl carrier protein: C2R22_09935, C2R22_11795; acetyl-CoA/propionyl-CoA carboxylase carboxyl transferase subunit: C2R22_11720; acetyl-CoA/propionyl-CoA carboxylase, PccX subunit: C2R22_11725.
  (S)-Methylmalonyl-CoA <=> (R)-Methylmalonyl-CoA. (R)-Methylmalonyl-CoA <=> (S)-Methylmalonyl-CoA (R02765, EC 5.1.99.1). Catalysed by methylmalonyl-CoA/ethylmalonyl-CoA epimerase: mce (C2R22_08700).
  (R)-Methylmalonyl-CoA <=> Succinyl-CoA (R00833, EC 5.4.99.2). Catalysed by methylmalonyl-CoA mutase, N-terminal domain: C2R22_05485, C2R22_08695; methylmalonyl-CoA mutase, C-terminal domain: C2R22_05190.
  Catechol <=> 2-Hydroxymuconate semialdehyde. Catechol + Oxygen <=> 2-Hydroxymuconate semialdehyde (R00816, EC 1.13.11.2). Catalysed by catechol 2,3-dioxygenase: C2R22_04815.
  4-Methylcatechol <=> 2-Hydroxy-5-methyl-cis,cis-muconic semialdehyde. 4-Methylcatechol + Oxygen <=> 2-Hydroxy-5-methyl-cis,cis-muconic semialdehyde (R05295, EC 1.13.11.2). Catalysed by catechol 2,3-dioxygenase: C2R22_04815.
  (R)-3-Hydroxybutanoyl-CoA <=> Crotonoyl-CoA. (R)-3-Hydroxybutanoyl-CoA <=> Crotonoyl-CoA + H2O (R03027, EC 4.2.1.55). Catalysed by 3-hydroxybutyryl-CoA dehydratase: C2R22_06390.
  (2S)-Ethylmalonyl-CoA <=> (2R)-Ethylmalonyl-CoA (R09979, EC 5.1.99.1). Catalysed by methylmalonyl-CoA/ethylmalonyl-CoA epimerase: mce.
  5-Oxopentanoate <=> Glutarate. 5-Oxopentanoate + NAD+ + H2O <=> Glutarate + NADH + H+ (R02401, EC 1.2.1.20). Catalysed by succinate-semialdehyde dehydrogenase / glutarate-semialdehyde dehydrogenase: C2R22_14890.
  Glutaryl-CoA <=> Crotonoyl-CoA. Glutaryl-CoA + Electron-transferring flavoprotein <=> Crotonoyl-CoA + Reduced electron-transferring flavoprotein + CO2 (R02488, EC 1.3.8.6). Catalysed by glutaryl-CoA dehydrogenase: C2R22_18620.
  4-Methylbenzyl alcohol <=> p-Tolualdehyde. 4-Methylbenzyl alcohol + NAD+ <=> p-Tolualdehyde + NADH + H+ (R05282, EC 1.1.1.90). Catalysed by aryl-alcohol dehydrogenase: C2R22_17680.
  2-Methylbenzyl alcohol <=> 2-Methylbenzaldehyde. 2-Methylbenzyl alcohol + NAD+ <=> 2-Methylbenzaldehyde + NADH + H+ (R05348, EC 1.1.1.90). Catalysed by aryl-alcohol dehydrogenase: C2R22_17680.
  3-Methylbenzyl alcohol <=> 3-Methylbenzaldehyde. 3-Methylbenzyl alcohol + NAD+ <=> 3-Methylbenzaldehyde + NADH + H+ (R05347, EC 1.1.1.90). Catalysed by aryl-alcohol dehydrogenase: C2R22_17680.
  Phenylacetic acid <=> Phenylacetyl-CoA. ATP + Phenylacetic acid + CoA <=> AMP + Diphosphate + Phenylacetyl-CoA (R02539, EC 6.2.1.30). Catalysed by phenylacetate-CoA ligase: C2R22_02285.
  Phenylacetyl-CoA <=> 2-(1,2-Epoxy-1,2-dihydrophenyl)acetyl-CoA. Phenylacetyl-CoA + Oxygen + NADPH + H+ <=> 2-(1,2-Epoxy-1,2-dihydrophenyl)acetyl-CoA + H2O + NADP+ (R09838, EC 1.14.13.149). Catalysed by ring-1,2-phenylacetyl-CoA epoxidase subunit PaaA: C2R22_17805; ring-1,2-phenylacetyl-CoA epoxidase subunit PaaC: C2R22_17820.
  2-(1,2-Epoxy-1,2-dihydrophenyl)acetyl-CoA <=> 2-Oxepin-2(3H)-ylideneacetyl-CoA (R09837, EC 5.3.3.18). Catalysed by 2-(1,2-epoxy-1,2-dihydrophenyl)acetyl-CoA isomerase: C2R22_17705.
  3-Oxo-5,6-dehydrosuberyl-CoA <=> 5-Carboxy-2-pentenoyl-CoA. 3-Oxo-5,6-dehydrosuberyl-CoA + CoA <=> 5-Carboxy-2-pentenoyl-CoA + Acetyl-CoA (R09839, EC 2.3.1.223). Catalysed by 2-(1,2-epoxy-1,2-dihydrophenyl)acetyl-CoA isomerase: C2R22_17705.
  (3S)-3-Hydroxyadipyl-CoA <=> 3-Oxoadipyl-CoA. (3S)-3-Hydroxyadipyl-CoA + NAD+ <=> 3-Oxoadipyl-CoA + NADH + H+ (R06941, EC 1.1.1.157). Catalysed by 3-hydroxybutyryl-CoA dehydrogenase: C2R22_08425, C2R22_12720, C2R22_17690.
  3-Oxoadipyl-CoA <=> Succinyl-CoA. Succinyl-CoA + Acetyl-CoA <=> CoA + 3-Oxoadipyl-CoA (R00829, EC 2.3.1.16). Catalysed by acetyl-CoA acyltransferase: C2R22_17415.
  5-Formyl-5,6,7,8-tetrahydromethanopterin <=> 5,10-Methenyltetrahydromethanopterin. 5,10-Methenyltetrahydromethanopterin + H2O <=> 5-Formyl-5,6,7,8-tetrahydromethanopterin + H+ (R03464, EC 3.5.4.27). Catalysed by methenyltetrahydromethanopterin cyclohydrolase: C2R22_15900.
  5,10-Methylenetetrahydromethanopterin <=> 5-Methyl-5,6,7,8-tetrahydromethanopterin. 5,10-Methylenetetrahydromethanopterin + Reduced coenzyme F420 <=> 5-Methyl-5,6,7,8-tetrahydromethanopterin + Coenzyme F420 (R04464, EC 1.5.98.2). Catalysed by 5,10-methylenetetrahydromethanopterin reductase: C2R22_17165.
  Coenzyme M 7-mercaptoheptanoylthreonine-phosphate heterodisulfide <=> Coenzyme B + Coenzyme M. Coenzyme B + Coenzyme M + 2 Reduced ferredoxin + 2 CO2 + 2 H+ <=> Coenzyme M 7-mercaptoheptanoylthreonine-phosphate heterodisulfide + 2 Oxidized ferredoxin + 2 Formate (R11944, EC 1.8.98.6). Catalysed by formate dehydrogenase (coenzyme F420) alpha subunit: C2R22_06085.
  Acetate <=> Acetyl-CoA. ATP + Acetate + CoA <=> AMP + Diphosphate + Acetyl-CoA (R00235, EC 6.2.1.1). Catalysed by acetyl-CoA synthetase: C2R22_04315, acs (C2R22_05490), C2R22_09755.
  10-Formyltetrahydrofolate <=> 5,10-Methenyltetrahydrofolate. 5,10-Methenyltetrahydrofolate + H2O <=> 10-Formyltetrahydrofolate + H+ (R01655, EC 3.5.4.9). Catalysed by methylenetetrahydrofolate dehydrogenase (NADP+) / methenyltetrahydrofolate cyclohydrolase: C2R22_12620.
  5,10-Methenyltetrahydrofolate <=> 5,10-Methylenetetrahydrofolate. 5,10-Methylenetetrahydrofolate + NADP+ <=> 5,10-Methenyltetrahydrofolate + NADPH (R01220, EC 1.5.1.5). Catalysed by methylenetetrahydrofolate dehydrogenase (NADP+) / methenyltetrahydrofolate cyclohydrolase: C2R22_12620.
  2,5-Dihydroxypyridine <=> N-Formylmaleamic acid. 2,5-Dihydroxypyridine + Oxygen <=> N-Formylmaleamic acid (R09125, EC 1.13.11.9). Catalysed by 2,5-dihydroxypyridine 5,6-dioxygenase: C2R22_21800.
  Maleamate <=> Maleic acid. Maleic acid + Ammonia <=> Maleamate + H2O (R03540, EC 3.5.1.107). Catalysed by maleamate amidohydrolase: C2R22_10025, C2R22_14940.
  (2R)-O-Phospho-3-sulfolactate <=> (2R)-3-Sulfolactate. (2R)-O-Phospho-3-sulfolactate + H2O <=> (2R)-3-Sulfolactate + Orthophosphate (R05789, EC 3.1.3.71). Catalysed by 2-phosphosulfolactate phosphatase: C2R22_00235.
  (2R)-3-Sulfolactate <=> 3-Sulfopyruvate. (2R)-3-Sulfolactate + NAD+ <=> 3-Sulfopyruvate + NADH + H+ (R07136, EC 1.1.1.37). Catalysed by malate dehydrogenase: C2R22_20215.
  3-Sulfopyruvate <=> Sulfoacetaldehyde. 3-Sulfopyruvate <=> Sulfoacetaldehyde + CO2 (R05774, EC 4.1.1.79). Catalysed by sulfopyruvate decarboxylase subunit beta: C2R22_24360.
  Cyclohexane-1-carboxylate <=> Cyclohexane-1-carbonyl-CoA. Cyclohexane-1-carboxylate + CoA + ATP <=> Cyclohexane-1-carbonyl-CoA + AMP + Diphosphate (R05620, EC 6.2.1.-). Catalysed by cyclohexanecarboxylate-CoA ligase: C2R22_24200.
